One subsystem of Model Exported from COBRA Toolbox (emilpaulitz/PCM), a genome-scale metabolic model of an organism or community that the file does not name: 5 reactions and 2 genes.

1. phytyl-diphosphate:2-carboxy-1,4-naphthoquinone phytyltransferase
   [PR010401] Phytyl_diphosphate + 2-Carboxy-1,4-naphthoquinone → Diphosphate, Pyrophosphate + 2-Phytyl-1,4-naphthoquinone + CO2, carbon dioxide  (chloroplast)
   Note: Evidence and GPR from Uniprot or BRENDA

2. NADPH:demethylphylloquinone oxidoreductase
   NADPH + H+, proton + 2-Phytyl-1,4-naphthoquinone → NADP+ + Demethylphylloquinol  (chloroplast)
   Genes: ATBla_1_5G17510

3. S-adenosyl-L-methionine:2-phytyl-1,4-naphthoquinol C-methyltransferase
   Demethylphylloquinol + S-Adenosylmethionine → H+, proton + Phylloquinol + Adenosylhomocysteine  (chloroplast)
   Genes: ATBla_1_1G31710

4. S-adenosyl-L-methionine:2-phytyl-1,4-naphthoquinol C-methyltransferase (reversible)
   H+, proton + Phylloquinol + Adenosylhomocysteine → Demethylphylloquinol + S-Adenosylmethionine  (chloroplast)
   Genes: ATBla_1_1G31710

5. NADPH:demethylphylloquinone oxidoreductase (reversible)
   NADP+ + Demethylphylloquinol → NADPH + H+, proton + 2-Phytyl-1,4-naphthoquinone  (chloroplast)
   Genes: ATBla_1_5G17510

Subsystem: MetaCyc:phylloquinol biosynthesis